Organism: Mus musculus
Category: Metabolic
Propagated by homology from PW034495

Summary
A triglyceride (TG, triacylglycerol, TAG, or triacylglyceride) is an ester derived from glycerol and three fatty acids. Triglycerides are the main constituents of body fat in humans and other animals, as well as vegetable fat. They are also present in the blood to enable the bidirectional transference of adipose fat and blood glucose from the liver, and are a major component of human skin oils (Wikipedia). De novo biosynthesis of triglycerides is also known as the phosphatidic acid pathway, and it is mainly associated with the liver and adipose tissue. All membrane-localized enzymes are coloured dark green in the image. First, dihydroxyacetone phosphate (or glycerone phosphate) from glycolysis is used by the cytosolic enzyme glycerol-3-phosphate dehydrogenase [NAD(+)] to synthesize sn-glycerol 3-phosphate. Second, the mitochondrial outer membrane enzyme glycerol-3-phosphate acyltransferase esterifies an acyl-group to the sn-1 position of sn-glycerol 3-phosphate to form 1-acyl-sn-glycerol 3-phosphate (lysophosphatidic acid or LPA). The next three steps are localized to the endoplasmic reticulum membrane. The enzyme 1-acyl-sn-glycerol-3-phosphate acyltransferase converts LPA into phosphatidic acid (1,2-diacyl-sn-glycerol 3-phosphate) by esterifying an acyl-group to the sn-2 position of the glycerol backbone. Next, magnesium-dependent phosphatidate phosphatase catalyzes the conversion of phosphatidic acid into diacylglycerol. Last, the enzyme diacylglycerol O-acyltransferase synthesizes triacylglycerol from diacylglycerol and a fatty acyl-CoA.

Proteins
Diacylglycerol O-acyltransferase 1 (Dgat1, Q9Z2A7); Glycerol-3-phosphate acyltransferase 1, mitochondrial (Gpam, Q61586); Phosphatidate phosphatase LPIN1 (Lpin1, Q91ZP3); 1-acyl-sn-glycerol-3-phosphate acyltransferase beta (Agpat2, Q8K3K7); Glycerol-3-phosphate dehydrogenase [NAD(+)], cytoplasmic (Gpd1, P13707)

Metabolites
Coenzyme A; DG(19:0/i-24:0/0:0); Dihydroxyacetone phosphate; Glycerol 3-phosphate; Hydrogen Ion; Isohexadecanoyl-CoA; Isotetracosanoyl-CoA; LPA(19:0/0:0); NAD; NADH; Nonadecanoyl-CoA; PA(19:0/i-24:0); Phosphate; TG(19:0/i-24:0/i-16:0); Water

Reactions and transport
1. NADH + Dihydroxyacetone phosphate + Hydrogen Ion => NAD + Glycerol 3-phosphate; enzyme: Glycerol-3-phosphate dehydrogenase [NAD(+)], cytoplasmic (Gpd1)
2. Nonadecanoyl-CoA + Glycerol 3-phosphate => Coenzyme A + LPA(19:0/0:0); enzyme: Glycerol-3-phosphate acyltransferase 1, mitochondrial (Gpam)
3. Transport: LPA(19:0/0:0) [Mitochondrial Outer Membrane] => LPA(19:0/0:0) [Endoplasmic Reticulum Membrane]
4. Isotetracosanoyl-CoA + LPA(19:0/0:0) => Coenzyme A + PA(19:0/i-24:0); enzyme: 1-acyl-sn-glycerol-3-phosphate acyltransferase beta (Agpat2)
5. Water + PA(19:0/i-24:0) => DG(19:0/i-24:0/0:0) + Phosphate; enzyme: Phosphatidate phosphatase LPIN1 (Lpin1)
6. DG(19:0/i-24:0/0:0) + Isohexadecanoyl-CoA => Coenzyme A + TG(19:0/i-24:0/i-16:0); enzyme: Diacylglycerol O-acyltransferase 1 (Dgat1)

Linked pathways
Glycolysis via Dihydroxyacetone phosphate

References
PMID 8944226

Pathway: De Novo Triacylglycerol Biosynthesis TG(19:0/i-24:0/i-16:0) (SMP0101770, PW102810)